Tyrosine metabolism in Lactiplantibacillus plantarum WCFS1
Subsystem of GramPositive.modeltemplate (Tjmoutinho/Lactobacillus), a genome-scale metabolic model of Lactiplantibacillus plantarum WCFS1. It holds 4 reactions and 11 genes.
The model file names no subsystems; reactions are grouped by the subsystem or pathway that their identifiers have in BiGG, VMH, KEGG or MetaCyc, so a group may be only a fragment of its pathway.

- H+ + 5-Carboxy-2-oxohept-3-enedioate -> CO2 + 2-Hydroxyhepta-2,4-dienedioate in the cytosol. 5-Oxopent-3-ene-1,2,5-tricarboxylate carboxy-lyase (EC 4.1.1.68), encoded by fig|220668.9.peg.790.
- 2-Hydroxyhepta-2,4-dienedioate -> 2-Oxohept-3-enedioate in the cytosol. rxn02885 (EC 5.3.2.M1, 5.3.3.-), encoded by fig|220668.9.peg.790.
- O2 + 2 p-hydroxyphenylpyruvate <-> 2 CO2 + 2 4-Hydroxyphenylacetate in the cytosol. 4-Hydroxyphenylpyruvate:oxygen oxidoreductase (decarboxylating) (EC 1.2.3.13), encoded by 220668_._9_._peg_._2206 or 220668_._9_._peg_._2992 or 220668_._9_._peg_._2994 or 220668_._9_._peg_._722 or 220668_._9_._peg_._724.
- NAD + 3,4-Dihydroxyphenylethyleneglycol <-> NADH + H+ + 3,4-Dihydroxymandelaldehyde in the cytosol. 3,4-Dihydroxyphenylethyleneglycol:NAD+ oxidoreductase (EC 1.1.1.1), encoded by 220668_._9_._peg_._1405 or 220668_._9_._peg_._2405 or 220668_._9_._peg_._2551 or 220668_._9_._peg_._279 or 220668_._9_._peg_._3060.

Genes: fig|220668.9.peg.790, 220668_._9_._peg_._2206, 220668_._9_._peg_._2992, 220668_._9_._peg_._2994, 220668_._9_._peg_._722, 220668_._9_._peg_._724, 220668_._9_._peg_._1405, 220668_._9_._peg_._2405, 220668_._9_._peg_._2551, 220668_._9_._peg_._279, 220668_._9_._peg_._3060